1637507.0 (lanl/friendlyNets): beta-Alanine metabolism
Organism: Heliobacterium sp. N15.MGS-306
3 reactions and 4 genes.
The model file names no subsystems; reactions are grouped by the subsystem or pathway that their identifiers have in BiGG, VMH, KEGG or MetaCyc, so a group may be only a fragment of its pathway.

reaction | equation | compartment | EC | gene rule | PMID
L-aspartate 1-carboxy-lyase (beta-alanine-forming) | L-Aspartate + H+ => beta-Alanine + CO2 | cytosol | 4.1.1.11, 4.1.1.15 | MBC9783786.1 or MBC9784237.1 | -
3-aminopropanal:NAD+ oxidoreductase | NADH + 2 H+ + beta-Alanine <=> 3-Aminopropanal + H2O + NAD | cytosol | 1.2.1.-, 1.2.1.19, 1.2.1.3 | MBC9785719.1 | -
(R)-Pantoate:beta-alanine ligase (AMP-forming) | ATP + beta-Alanine + Pantoate => PPi + AMP + 2 H+ + PAN | cytosol | 6.3.2.1 | MBC9784236.1 | -